One subsystem of ecModel (SysBioChalmers/EnzymeConstrained_humanModels), a genome-scale metabolic model of Homo sapiens: 8 reactions and 5 genes.

1. HMR_1853
   2 ATP [cytosol] + chenodiol [cytosol] + 2 H2O [cytosol] -> 2 ADP [cytosol] + chenodiol [extracellular] + 2 Pi [cytosol]
   Genes: ABCC1

2. HMR_1868
   ATP [cytosol] + glycocholate [cytosol] + H2O [cytosol] -> ADP [cytosol] + glycocholate [extracellular] + Pi [cytosol]
   Genes: ABCC3 or ABCC4 or SLC51A

3. HMR_1870
   ATP [cytosol] + H2O [cytosol] + taurocholate [cytosol] -> ADP [cytosol] + Pi [cytosol] + taurocholate [extracellular]
   Genes: ABCC3 or ABCC4 or SLC51A

4. HMR_1872
   ATP [cytosol] + H2O [cytosol] + taurochenodeoxycholate [cytosol] -> ADP [cytosol] + Pi [cytosol] + taurochenodeoxycholate [extracellular]
   Genes: ABCC1 or ABCC3 or ABCC4 or SLC51A

5. HMR_1874
   ATP [cytosol] + glycochenodeoxycholate [cytosol] + H2O [cytosol] -> ADP [cytosol] + glycochenodeoxycholate [extracellular] + Pi [cytosol]
   Genes: ABCC3 or ABCC4 or SLC51A

6. HMR_1896
   ATP [cytosol] + bilirubin-bisglucuronoside [cytosol] + H2O [cytosol] -> ADP [cytosol] + bilirubin-bisglucuronoside [extracellular] + Pi [cytosol]
   Genes: ABCC1

7. (No1)
   AMP [endoplasmic reticulum] + choloyl-CoA [endoplasmic reticulum] + PPi [endoplasmic reticulum] + 0.00023148 prot_O14975 [extracellular] -> ATP [endoplasmic reticulum] + cholate [endoplasmic reticulum] + CoA [endoplasmic reticulum]
   Genes: SLC27A2

8. (reversible) (No1)
   ATP [endoplasmic reticulum] + cholate [endoplasmic reticulum] + CoA [endoplasmic reticulum] + 0.0095785 prot_O14975 [extracellular] -> AMP [endoplasmic reticulum] + choloyl-CoA [endoplasmic reticulum] + PPi [endoplasmic reticulum]
   Genes: SLC27A2

Subsystem: Bile acid recycling